AGORA 1.03 Lactobacillus helveticus DPC 4571: Citric acid cycle
Organism: Lactobacillus helveticus DPC 4571
6 reactions and 8 genes.

1. Citrate Lyase, EC 4.1.3.6
   Citrate => acetate + Oxaloacetate  (cytosol)
   Genes: 405566.17.peg.1048 or 405566.17.peg.1047 or 405566.17.peg.1049

2. phosphoenolpyruvate carboxykinase, EC 4.1.1.49
   ATP + Oxaloacetate => ADP + CO2 + Phosphoenolpyruvate  (cytosol)
   Genes: 405566.17.peg.529 and 405566.17.peg.530 and 405566.17.peg.531

3. fumarate reductase
   Fumarate + Menaquinol 8 => Menaquinone 8 + Succinate  (cytosol)
   Genes: 405566.17.peg.1027

4. fumarate reductase, EC 1.3.99.1
   2-Demethylmenaquinol 8 + Fumarate => 2-Demethylmenaquinone 8 + Succinate  (cytosol)
   Genes: 405566.17.peg.1027

5. fumarate reductase
   Fumarate + Ubiquinol-8 => Ubiquinone-8 + Succinate  (cytosol)

6. Fumarase, EC 4.2.1.2
   Fumarate + H2O <=> (S)-malate(2-)  (cytosol)
   Genes: 405566.6.peg.1010